One subsystem of Idiomarina loihiensis L2TR SEED model (ModelSEED/ProjectNotebooks), a genome-scale metabolic model of Idiomarina loihiensis L2TR: 11 reactions and 11 genes.

1. IMP 1,2-hydrolase (decyclizing), EC 3.5.4.10
   H2O + IMP <-> FAICAR  (cytosol)
   Genes: peg.2277

2. 10-Formyltetrahydrofolate:5'-phosphoribosyl-5-amino-4-, EC 2.1.2.3
   10-Formyltetrahydrofolate + AICAR <-> Tetrahydrofolate + FAICAR  (cytosol)
   Genes: peg.2277

3. 10-Formyltetrahydrofolate:5'-phosphoribosylglycinamide, EC 2.1.2.2
   10-Formyltetrahydrofolate + GAR <-> H+ + Tetrahydrofolate + N-Formyl-GAR  (cytosol)
   Genes: peg.1416

4. 5'-Phosphoribosylformylglycinamide:L-glutamine amido-ligase, EC 6.3.5.3
   H2O + ATP + L-Glutamine + N-Formyl-GAR -> ADP + Phosphate + L-Glutamate + H+ + 5'-Phosphoribosylformylglycinamidine  (cytosol)
   Genes: peg.542

5. 2-(Formamido)-N1-(5-phosphoribosyl)acetamidine cyclo-ligase, EC 6.3.3.1
   ATP + 5'-Phosphoribosylformylglycinamidine <-> ADP + Phosphate + H+ + AIR  (cytosol)
   Genes: peg.1415

6. 1-(5-Phosphoribosyl)-5-amino-4-carboxyimidazole:L-aspartate ligase, EC 6.3.2.6
   ATP + L-Aspartate + 5'-Phosphoribosyl-4-carboxy-5-aminoimidazole -> ADP + Phosphate + 2 H+ + SAICAR  (cytosol)
   Genes: peg.1863

7. 1-(5'-Phosphoribosyl)-5-amino-4-(N-succinocarboxamide)-imidazole, EC 4.3.2.2
   SAICAR <-> Fumarate + AICAR  (cytosol)
   Genes: peg.1540

8. ATP:D-ribose-5-phosphate pyrophosphotransferase, EC 2.7.6.1
   ATP + ribose-5-phosphate <-> AMP + PRPP  (cytosol)
   Genes: peg.935

9. 5-Phosphoribosylamine:pyrophosphate phosphoribosyltransferase, EC 2.4.2.14
   H2O + L-Glutamine + PRPP -> PPi + L-Glutamate + 5-Phosphoribosylamine  (cytosol)
   Genes: peg.865

10. 5-Phospho-D-ribosylamine:glycine ligase (ADP-forming), EC 6.3.4.13
   ATP + Glycine + 5-Phosphoribosylamine -> ADP + Phosphate + H+ + GAR  (cytosol)
   Genes: peg.2279

11. 1-(5-Phospho-D-ribosyl)-5-amino-4-imidazolecarboxylate carboxy-lyase, EC 4.1.1.21
   H+ + 5'-Phosphoribosyl-4-carboxy-5-aminoimidazole -> CO2 + AIR  (cytosol)
   Genes: peg.90 and peg.91

Subsystem: De Novo Purine Biosynthesis